Fatty acid oxidation in Homo sapiens (part 3 of 3)
Subsystem of blankName (saracardoso/Metabolic_Models), a genome-scale metabolic model of Homo sapiens. It holds 455 reactions and 65 genes.

307. RE3120R (MAR03404), EC 1.2.1.48
   (5Z,8Z,11Z,14Z,17Z)-eicosapentaenoyl-CoA + H+ + malonyl-CoA => CO2 + CoA + 3-oxo-docosa-7,10,13,16,19-all-cis-pentaenoyl-CoA  (endoplasmic reticulum)
   Genes: ELOVL5 or ELOVL1 or ELOVL6 or ELOVL2
   Evidence: PMID 10970790

308. RE3121R (MAR03405), EC 6.2.1.24
   H+ + NADPH + 3-oxo-docosa-7,10,13,16,19-all-cis-pentaenoyl-CoA <=> NADP+ + 3(S)-hydroxy-docosa-7,10,13,16,19-all-cis-pentaenoyl-CoA  (endoplasmic reticulum)
   Genes: ELOVL1
   Evidence: PMID 10970790

309. RE3122R (MAR03410), EC 1.2.1.48
   3(S)-hydroxy-docosa-7,10,13,16,19-all-cis-pentaenoyl-CoA <=> H2O + 2-trans-7,10,13,16,19-all-cis-docosahexaenoyl-CoA  (endoplasmic reticulum)
   Genes: ELOVL1
   Evidence: PMID 10970790

310. RE3119R (MAR03403), EC 1.14.11.18
   H+ + NADPH + 2-trans-7,10,13,16,19-all-cis-docosahexaenoyl-CoA <=> (7Z,10Z,13Z,16Z,19Z)-docosapentaenoyl-CoA + NADP+  (endoplasmic reticulum)
   Genes: ELOVL1
   Evidence: PMID 10970790

311. RE3147C (MAR03437)
   (4Z,7Z,10Z,13Z,16Z,19Z)-docosahexaenoyl-CoA + 3 H+ + NADPH => (7Z,10Z,13Z,16Z)-docosatetraenoyl-CoA + NADP+  (cytosol)
   Evidence: PMID 10970790 Closed in the default model.

312. RE3148C (MAR03439)
   (7Z,10Z,13Z,16Z)-docosatetraenoyl-CoA + malonyl-CoA => 3-oxo-tetracosa-9,12,15,18,21-all-cis-pentaenoyl-CoA + CO2 + CoA + H+  (cytosol)
   Genes: ELOVL5 or ELOVL4 or ELOVL6 or ELOVL2
   Evidence: PMID 10970790 Closed in the default model.

313. RE3147R (MAR03438)
   (4Z,7Z,10Z,13Z,16Z,19Z)-docosahexaenoyl-CoA + 3 H+ + NADPH <=> (7Z,10Z,13Z,16Z)-docosatetraenoyl-CoA + NADP+  (endoplasmic reticulum)
   Genes: ELOVL1
   Evidence: PMID 10970790

314. RE3161R (MAR03485)
   H+ + linoleoyl-CoA + malonyl-CoA => CO2 + CoA + 3-oxoeicosa-cis,cis-11,14-dienoyl-CoA  (endoplasmic reticulum)
   Genes: ELOVL5 or ELOVL1 or ELOVL6 or ELOVL2
   Evidence: PMID 10970790

315. RE3162R (MAR03487)
   H+ + NADPH + 3-oxoeicosa-cis,cis-11,14-dienoyl-CoA <=> NADP+ + (3S)-hydroxy-eicosa-cis,cis-11,14-dienoyl-CoA  (endoplasmic reticulum)
   Genes: ELOVL1
   Evidence: PMID 10970790

316. RE3163R (MAR03490)
   (3S)-hydroxy-eicosa-cis,cis-11,14-dienoyl-CoA <=> H2O + trans,cis,cis-2,11,14-eicosatrienoyl-CoA  (endoplasmic reticulum)
   Genes: ELOVL1
   Evidence: PMID 10970790

317. RE3164R (MAR03492)
   H+ + NADPH + trans,cis,cis-2,11,14-eicosatrienoyl-CoA <=> (11Z,14Z)-eicosadienoyl-CoA + NADP+  (endoplasmic reticulum)
   Genes: ELOVL1
   Evidence: PMID 10970790

318. RE3165R (MAR03494)
   dihomo-gamma-linolenoyl-CoA + H+ + malonyl-CoA => CO2 + CoA + 3-oxo-docosa-cis,cis,cis-10,13,16-trienoyl-CoA  (endoplasmic reticulum)
   Genes: ELOVL5 or ELOVL1 or ELOVL6 or ELOVL2
   Evidence: PMID 10970790

319. RE3166R (MAR03495), EC 6.2.1.3
   H+ + NADPH + 3-oxo-docosa-cis,cis,cis-10,13,16-trienoyl-CoA <=> NADP+ + 3(S)-hydroxy-10,13,16-all-cis-docosatrienoyl-CoA  (endoplasmic reticulum)
   Genes: ELOVL1
   Evidence: PMID 10970790

320. RE3167R (MAR03496), EC 1.3.1.70
   3(S)-hydroxy-10,13,16-all-cis-docosatrienoyl-CoA <=> H2O + trans,cis,cis,cis-2,10,13,16-docosatetraenoyl-CoA  (endoplasmic reticulum)
   Genes: ELOVL1
   Evidence: PMID 10970790

321. RE3168R (MAR03497), EC 2.3.1.16
   H+ + NADPH + trans,cis,cis,cis-2,10,13,16-docosatetraenoyl-CoA <=> 10,13,16-docosatrienoyl-CoA + NADP+  (endoplasmic reticulum)
   Genes: ELOVL1
   Evidence: PMID 10970790

322. Transport of 2-Methylcrotonoyl Coenzyme A into Cytosol (MAR04438)
   tiglyl-CoA [mitochondria] <=> tiglyl-CoA [cytosol]
   Genes: DBI
   Evidence: PMID 20511713, 11859412, 16908521, 8001684

323. Transport of (R)-3-Hydroxybutanoyl Coenzyme A into Cytosol (MAR04439)
   (R)-3-hydroxybutanoyl-CoA [mitochondria] <=> (R)-3-hydroxybutanoyl-CoA [cytosol]
   Genes: DBI
   Evidence: PMID 20511713, 11859412, 16908521, 8001684

324. Transport of Decenoyl Carnitine into Extra Cellular Space (MAR04463)
   Decenoyl Carnitine [cytosol] => Decenoyl Carnitine [extracellular]
   Evidence: PMID 19720082 Closed in the default model.

325. Transport of Butyryl Carnitine into the Extra Cellular Space (MAR04659), EC 1.1.1.62
   O-butanoylcarnitine [cytosol] => O-butanoylcarnitine [extracellular]
   Evidence: PMID 19720082 Closed in the default model.

326. Transport of Octenoyl Carnitine into the Extra Cellular Space (MAR04751)
   Octenoyl Carnitine [cytosol] => Octenoyl Carnitine [extracellular]
   Evidence: PMID 12828998 Closed in the default model.

327. Transport of Octanoyl Carnitine into the Extra Cellular Space (MAR04753)
   L-octanoylcarnitine [cytosol] => L-octanoylcarnitine [extracellular]
   Evidence: PMID 19720082 Closed in the default model.

328. Transport of Decanoate (N-C10:0) into the E.R. by Diffusion (MAR04783)
   decanoic acid [cytosol] <=> decanoic acid [endoplasmic reticulum]
   Evidence: PMID 20086080, 16829065, 19801636, 10446294

329. Fatty Acid Omega Oxidation (Mc10->W-Ohmc10), Endoplasmatic Reticulum (MAR06348)
   H+ + NADPH + O2 + decanoic acid => H2O + NADP+ + W-Hydroxydecanoicacid  (endoplasmic reticulum)
   Genes: CYP4F2 and CYP4F3

330. Transport of W-Hydroxydecanoic Acid by Diffusion (MAR06724)
   W-Hydroxydecanoicacid [endoplasmic reticulum] <=> W-Hydroxydecanoicacid [cytosol]
   Evidence: PMID 10331655, 11478366

331. Fatty Acid Omega Oxidation (W-Ohmc10->Dc10) (MAR06376)
   H2O + 2 NAD+ + W-Hydroxydecanoicacid => 3 H+ + 2 NADH + Sebacicacid  (cytosol)
   Genes: ALDH3A2 and ADH5

332. Activation of Sebacic Acidd (MAR06804)
   ATP + CoA + Sebacicacid => AMP + PPi + Sebacoyl Coenzyme A  (cytosol)
   Evidence: PMID 16103133 Closed in the default model.

333. Transport of Sebacic Acid into Cytosol (Diffusion) (MAR06805)
   Sebacicacid [peroxisome] <=> Sebacicacid [cytosol]
   Evidence: PMID 20086080, 16829065, 19801636, 10446294

334. Transport of Dodecenoyl Carnitine into Extra Cellular Space (MAR04798)
   Dodecenoyl Carnitine [cytosol] => Dodecenoyl Carnitine [extracellular]
   Evidence: PMID 20026021 Closed in the default model.

335. Transport of Decadienoyl Carnitine into the Extra Cellular Space (MAR04801)
   Decadienoyl Carnitine [cytosol] => Decadienoyl Carnitine [extracellular]
   Evidence: PMID 21215187 Closed in the default model.

336. Absorption Or Uptake of 13-Docosenoic Acid into Cells (MAR04805)
   ATP [cytosol] + cis-erucic acid [extracellular] + CoA [cytosol] => AMP [cytosol] + PPi [cytosol] + 13-Docosenoyl Coenzyme A [cytosol]
   Genes: SLC27A5 or SLC27A6 or SLC27A1 or SLC27A2 or SLC27A3 or SLC27A4
   Evidence: PMID 16868315, 17901542, 16357361, 17495600

337. Transport of Docosanoic Acid by Diffusion (MAR04807)
   behenic acid [cytosol] <=> behenic acid [endoplasmic reticulum]
   Evidence: PMID 10331655, 11478365

338. Fatty Acid Omega Oxidation by Hydroxylases (C22->C22Dc), Endoplasmatic Reticulum (MAR05425)
   behenic acid + 2 H+ + 3 NADPH + 3 O2 => 4 H2O + 3 NADP+ + Docosanedioicacid  (endoplasmic reticulum)
   Genes: CYP4F2 and CYP4F3
   Evidence: PMID 15716582, 19783438 Closed in the default model.

339. Transport of Docosanedioic Acid by Diffusion (MAR04809)
   Docosanedioicacid [endoplasmic reticulum] => Docosanedioicacid [cytosol]
   Evidence: PMID 10331655, 11478366 Closed in the default model.

340. Excretion of Docosanedioic Acid (MAR04813)
   Docosanedioicacid [cytosol] <=> Docosanedioicacid [extracellular]
   Evidence: PMID 15716582

341. Fatty Acid Omega Oxidation (C22->W-Ohc22), Endoplasmatic Reticulum (MAR05427)
   behenic acid + NADPH + O2 => H2O + NADP+ + W-Hydroxydocosanoicacid  (endoplasmic reticulum)
   Genes: CYP4F2 and CYP4F3
   Evidence: PMID 15716582, 19783438

342. Transport of W-Hydroxydocosanoic Acid by Diffusion (MAR06769)
   W-Hydroxydocosanoicacid [endoplasmic reticulum] <=> W-Hydroxydocosanoicacid [cytosol]
   Evidence: PMID 10331655, 11478366

343. Fatty Acid Omega Oxidation (W-Ohc22->C22Dc) (MAR06350)
   H2O + 2 NAD+ + W-Hydroxydocosanoicacid => 2 H+ + 2 NADH + Docosanedioicacid  (cytosol)
   Genes: ALDH3A2 and ADH5
   Evidence: PMID 15716582

344. Fatty Acid Beta Oxidation (C10:1->C8:0), Peroxisomal (MAR04968)
   (2E)-decenoyl-CoA + CoA + H2O + NAD+ => acetyl-CoA + H+ + NADH + octanoyl-CoA  (peroxisome)
   Genes: ACAA1 and EHHADH and HSD17B4
   Evidence: PMID 20558530

345. Fatty Acid Beta Xoidation (C12:1->C10), Peroxisomal (MAR05069)
   (2E)-dodecenoyl-CoA + CoA + H2O + NAD+ => acetyl-CoA + decanoyl-CoA + H+ + NADH  (peroxisome)
   Genes: ACAA1 and EHHADH and HSD17B4
   Evidence: PMID 10709653, 11296696, 11330072, 16766224

346. Fatty Acid Alpha Oxidation (2-Hydroxyphytanoyl Coenzyme A) (NADP), Peroxisomal (MAR05186)
   2-hydroxyphytanoyl-CoA + H2O + NADP+ => formyl-CoA + 2 H+ + NADPH + pristanic acid  (peroxisome)
   Genes: ALDH3A2 and HACL1
   Evidence: PMID 11356164, 8144536

347. Fatty Acid Alpha Oxidation (2-Hydroxyphytanoyl Coenzyme A) (NAD), Peroxisomal (MAR05187)
   2-hydroxyphytanoyl-CoA + H2O + NAD+ => formyl-CoA + 2 H+ + NADH + pristanic acid  (peroxisome)
   Genes: ALDH3A2 and HACL1
   Evidence: PMID 11591435

348. Fatty Acid Omega Oxidation (C16->W-Ohc16), Endoplasmatic Reticulum (MAR05341)
   H+ + NADPH + O2 + palmitate => H2O + NADP+ + 16-hydroxyhexadecanoic acid  (endoplasmic reticulum)
   Genes: CYP4F2 and CYP4F3
   Evidence: PMID 4703570, 9827430, 15060085 Closed in the default model.

349. Transport of W-Hydroxypalmitic Acid by Diffusion (MAR06773)
   16-hydroxyhexadecanoic acid [endoplasmic reticulum] => 16-hydroxyhexadecanoic acid [cytosol]
   Evidence: PMID 10331655, 11478366 Closed in the default model.

350. Fatty Acid Omega Oxidation (W-Ohc16->C16Dc) (MAR06349)
   16-hydroxyhexadecanoic acid + H2O + 2 NAD+ => 3 H+ + 2 NADH + Hexadecanediocacid  (cytosol)
   Genes: ALDH3A2 and ADH5
   Evidence: PMID 15060085, 4062873

351. Transport of Hexadecanedioc Acid by Diffusion (MAR06498)
   Hexadecanediocacid [cytosol] <=> Hexadecanediocacid [endoplasmic reticulum]
   Evidence: PMID 10331655, 11478366

352. Fatty Acid Activation (C16Dc), Endoplasmatic Reticulum (MAR05334)
   ATP + CoA + Hexadecanediocacid => AMP + PPi + Hexadecanedioyl Coenzyme A  (endoplasmic reticulum)
   Genes: ACSL5
   Evidence: PMID 15060085, 4062873

353. Transport of Hexadecanedioyl Coa (MAR06499)
   Hexadecanedioyl Coenzyme A [endoplasmic reticulum] <=> Hexadecanedioyl Coenzyme A [cytosol]
   Genes: DBI
   Evidence: PMID 20511713, 11859412, 16908521, 8001684

354. Transport of Hexadecanedioyl Coa (MAR06502)
   Hexadecanedioyl Coenzyme A [endoplasmic reticulum] => Hexadecanedioyl Coenzyme A [peroxisome]
   Genes: DBI
   Evidence: PMID 20511713, 11859412, 16908521, 8001684

355. Fatty Acid Beta Oxidation (C16Dc->C14Dc), Peroxisomal (MAR05331)
   CoA + H2O + NAD+ + O2 + Hexadecanedioyl Coenzyme A => acetyl-CoA + H+ + H2O2 + NADH + Tetradecanedioyl Coenzyme A  (peroxisome)
   Genes: ACAA1 and EHHADH and HSD17B4 and ACOX1
   Evidence: PMID 15060085, 9827430

356. Fatty Acid Beta Oxidation (C14Dc->C12Dc), Peroxisomal (MAR05182)
   CoA + H2O + NAD+ + O2 + Tetradecanedioyl Coenzyme A => acetyl-CoA + H+ + H2O2 + NADH + Dodecanedioyl Coenzyme A  (peroxisome)
   Genes: ACAA1 and EHHADH and HSD17B4 and ACOX1
   Evidence: PMID 15060085, 9827430, 12651823

357. Thioesterification of Dodecanedioyl Coenzyme A for Release into Cytosol (MAR04509)
   H2O + Dodecanedioyl Coenzyme A => CoA + H+ + Dodecanedioic Acid  (peroxisome)
   Genes: ACOT8
   Evidence: PMID 15007068, 18538142, 16141203

358. Transport of Dodecanedioic Acid by Diffusion (MAR04515)
   Dodecanedioic Acid [peroxisome] <=> Dodecanedioic Acid [cytosol]
   Evidence: PMID 20086080, 16829065, 19801636, 10446294

359. Activation of Dodecanedioic Acid (MAR04511)
   ATP + CoA + Dodecanedioic Acid => AMP + PPi + Dodecanedioyl Coenzyme A  (cytosol)
   Evidence: PMID 16103133 Closed in the default model.

360. Fatty Acid Beta Oxidation (C12Dc->C10Dc), Peroxisomal (MAR05100)
   CoA + H2O + NAD+ + O2 + Dodecanedioyl Coenzyme A => acetyl-CoA + H+ + H2O2 + NADH + Sebacoyl Coenzyme A  (peroxisome)
   Genes: ACAA1 and EHHADH and HSD17B4 and ACOX1
   Evidence: PMID 15060085, 9827430, 20543534

361. Fatty Acid Beta Oxidation (C10Dc->C8Dc) (MAR05026)
   CoA + H2O + NAD+ + O2 + Sebacoyl Coenzyme A => acetyl-CoA + H+ + H2O2 + NADH + Suberyl Coenzyme A  (peroxisome)
   Genes: ACAA1 and EHHADH and HSD17B4 and ACOX1
   Evidence: PMID 15060085, 9827430

362. Fatty Acid Beta Oxidation (C8Dc->C6Dc), Peroxisomal (MAR06345)
   CoA + H2O + NAD+ + O2 + Suberyl Coenzyme A => acetyl-CoA + H+ + H2O2 + NADH + Adipoyl Coenzyme A  (peroxisome)
   Genes: ACAA1 and EHHADH and HSD17B4 and ACOX1
   Evidence: PMID 15060085, 9827430

363. Production of Adipoyl Carnitine (MAR04445)
   L-carnitine + Adipoyl Coenzyme A <=> CoA + Adipoyl Carnitine  (peroxisome)
   Genes: CROT
   Evidence: PMID 15060085, 18264800, 20560540

364. Thioesterification of Adipoyl Coenzyme A for Release into Cytosol (MAR04447)
   H2O + Adipoyl Coenzyme A => CoA + H+ + Adipic Acid  (peroxisome)
   Genes: ACOT8
   Evidence: PMID 15007068, 18538142, 16141203

365. Transport into Cytosol (Diffusion) (MAR04443)
   Adipic Acid [peroxisome] <=> Adipic Acid [cytosol]
   Evidence: PMID 20086080, 16829065, 19801636, 10446294

366. Activation of Adipic Acid for Formation of Adipoyl Carnitine (MAR04441)
   ATP + CoA + Adipic Acid => AMP + PPi + Adipoyl Coenzyme A  (cytosol)
   Evidence: PMID 16103133 Closed in the default model.

367. Fatty Acid Beta Oxidation (C6Dc->C4Dc), Peroxisomal (MAR06285)
   CoA + H2O + NAD+ + O2 + Adipoyl Coenzyme A => acetyl-CoA + H+ + H2O2 + NADH + succinyl-CoA  (peroxisome)
   Genes: ACAA1 and EHHADH and HSD17B4 and ACOX1
   Evidence: PMID 15060085, 9827430

368. Production of Succinyl Carnitine (MAR06847)
   L-carnitine + succinyl-CoA <=> CoA + Succinyl Carnitine  (peroxisome)
   Genes: CROT
   Evidence: PMID 15060085, 18264800, 20560540

369. Thioesterification of Succinyl Coenzyme A for Release into Cytosol (MAR06852)
   H2O + succinyl-CoA => CoA + H+ + succinate  (peroxisome)
   Genes: ACOT8 or ACOT4
   Evidence: PMID 15007068, 18538142, 16141203

370. Formation of 3-Hydroxy-Adipoyl Coa (MAR11529), EC 1.3.3.6, 4.2.1.17
   H2O + O2 + Adipoyl Coenzyme A => H2O2 + 3-Hydroxy-Adipoyl Coenzyme A  (peroxisome)
   Genes: (EHHADH and ACOX1) or (ECH1 and ACOX1)
   Evidence: PMID 2739576

371. Formation of 3-Hydroxy-Adipate (MAR11530)
   H2O + 3-Hydroxy-Adipoyl Coenzyme A => CoA + H+ + 3-Hydroxy-Adipate  (peroxisome)
   Evidence: PMID 2739576

372. Thioesterification of Suberyl Coenzyme A for Release into Cytosol (MAR06777)
   H2O + Suberyl Coenzyme A => CoA + H+ + Suberic Acid  (peroxisome)
   Genes: ACOT8
   Evidence: PMID 15007068, 18538142, 16141203

373. Transport of Suberic Acid into Cytosol (Diffusion) (MAR06821)
   Suberic Acid [peroxisome] <=> Suberic Acid [cytosol]
   Evidence: PMID 20086080, 16829065, 19801636, 10446294

374. Activation of Suberic Acid for Formation of Suberyl Carnitine (MAR06833)
   ATP + CoA + Suberic Acid => AMP + PPi + Suberyl Coenzyme A  (cytosol)
   Evidence: PMID 16103133 Closed in the default model.

375. Production of Suberyl Carnitine (MAR06832)
   L-carnitine + Suberyl Coenzyme A <=> CoA + Suberyl Carnitine  (peroxisome)
   Genes: CROT
   Evidence: PMID 15060085, 18264800, 20560540

376. Formation of 3-Hydoxy-Suberyl Coa (MAR11539), EC 1.3.3.6, 4.2.1.17
   H2O + O2 + Suberyl Coenzyme A => H2O2 + 3-Hydoxy-Suberyl Coenzyme A  (peroxisome)
   Genes: (EHHADH and ACOX1) or (ECH1 and ACOX1)

377. Formation of 3-Hydoxy-Suberic Acid (MAR11540)
   H2O + 3-Hydoxy-Suberyl Coenzyme A => CoA + H+ + 3-Hydoxy-Suberic Acid  (peroxisome)

378. Production of Sebacoyl Carnitine (MAR06809)
   L-carnitine + Sebacoyl Coenzyme A <=> CoA + Sebacoyl Carnitine  (peroxisome)
   Genes: CROT
   Evidence: PMID 15060085, 18264800, 20560540

379. Thioesterification of Sebacoylcoa for Release into Cytosol (MAR06810)
   H2O + Sebacoyl Coenzyme A => CoA + H+ + Sebacicacid  (peroxisome)
   Genes: ACOT8
   Evidence: PMID 15007068, 18538142, 16141203

380. Formation of 3-Hydroxy-Sebacoyl Coa (MAR11534), EC 1.3.3.6, 4.2.1.17
   H2O + O2 + Sebacoyl Coenzyme A => H2O2 + 3-Hydroxy-Sebacoyl Coenzyme A  (peroxisome)
   Genes: (EHHADH and ACOX1) or (ECH1 and ACOX1)
   Evidence: PMID 8295400, 14708889, 1444166

381. Formation of 3-Hydroxy-Sebacic Acid (MAR11535)
   H2O + 3-Hydroxy-Sebacoyl Coenzyme A => CoA + H+ + 3-Hydroxy-Sebacic Acid  (peroxisome)
   Evidence: PMID 8295400, 14708889, 1444166

382. Production of Dodecanedioyl Carnitine (MAR05106)
   L-carnitine + Dodecanedioyl Coenzyme A <=> CoA + Dodecanedioyl Carnitine  (peroxisome)
   Genes: CROT
   Evidence: PMID 15060085, 18264800, 20560540

383. Fatty Acid Beta Oxidation (C17->C15), Mitochondrial (MAR05343)
   CoA + FAD + H2O + heptadecanoyl-CoA + NAD+ => acetyl-CoA + FADH2 + H+ + NADH + pentadecanoyl-CoA  (mitochondria)
   Genes: ACADVL and HADHA and HADHB
   Evidence: PMID 18391478

384. Beta Oxidation of Long Chain Fatty Acid (Odd Chain) (MAR00755), EC 1.3.99.3
   6 CoA + 6 FAD + 6 H2O + 6 NAD+ + pentadecanoyl-CoA => 6 acetyl-CoA + 6 FADH2 + 6 H+ + 6 NADH + propanoyl-CoA  (mitochondria)
   Genes: ACADM or ACADS
   Evidence: PMID 2565344

385. Fatty Acid Beta Oxidation (C15->C13), Mitochondrial (MAR05185)
   CoA + FAD + H2O + NAD+ + pentadecanoyl-CoA => acetyl-CoA + FADH2 + H+ + NADH + Tridecanoyl Coenzyme A  (mitochondria)
   Genes: ACADVL and HADHA and HADHB
   Evidence: PMID 18391478

386. Fatty Acid Beta Oxidation (C13->C11), Mitochondrial (MAR05110)
   CoA + FAD + H2O + NAD+ + Tridecanoyl Coenzyme A => acetyl-CoA + FADH2 + H+ + NADH + Undecanoyl Coenzyme A  (mitochondria)
   Genes: ACADVL and HADHA and HADHB
   Evidence: PMID 18391478

387. Fatty Acid Beta Oxidation (C11->C9), Mitochondrial (MAR05030)
   CoA + FAD + H2O + NAD+ + Undecanoyl Coenzyme A => acetyl-CoA + FADH2 + H+ + NADH + Nonanoyl Coenzyme A  (mitochondria)
   Genes: ACADM and ECHS1 and HADH and ACAA2
   Evidence: PMID 18391478

388. Fatty Acid Beta Oxidation (C9->C7), Mitochondrial (MAR06347)
   CoA + FAD + H2O + NAD+ + Nonanoyl Coenzyme A => acetyl-CoA + FADH2 + H+ + NADH + Heptanoyl Coenzyme A  (mitochondria)
   Genes: ACADM and ECHS1 and HADH and ACAA2
   Evidence: PMID 18391478

389. Fatty Acid Beta Oxidation (C7->C5), Mitochondrial (MAR06319)
   CoA + FAD + H2O + NAD+ + Heptanoyl Coenzyme A => acetyl-CoA + FADH2 + H+ + NADH + Pentanoyl Coenzyme A  (mitochondria)
   Genes: ACADM and ECHS1 and HADH and ACAA2
   Evidence: PMID 18391478

390. Fatty Acid Beta Oxidation (C5->C3), Mitochondrial (MAR05988)
   CoA + FAD + H2O + NAD+ + Pentanoyl Coenzyme A => acetyl-CoA + FADH2 + H+ + NADH + propanoyl-CoA  (mitochondria)
   Genes: ACADS and ECHS1 and HADH and ACAA2
   Evidence: PMID 10200137

391. Fatty Acid Beta Oxidation (C18:2->C16:2), Mitochondrial (MAR05356)
   CoA + FAD + H2O + linoleoyl-CoA + NAD+ => acetyl-CoA + FADH2 + H+ + NADH + 7,10-Hexadecadienoyl Coenzyme A  (mitochondria)
   Genes: ACADVL and HADHA and HADHB

392. Fatty Acid Beta Oxidation (C16:2->C14:2), Mitochondrial (MAR05191)
   CoA + FAD + H2O + NAD+ + 7,10-Hexadecadienoyl Coenzyme A => acetyl-CoA + FADH2 + H+ + NADH + 5,8-Tetradecadienoyl Coenzyme A  (mitochondria)
   Genes: ACADVL and HADHA and HADHB
   Evidence: PMID 20195903, 20490924, 17143551

393. Fatty Acid Beta Oxidation (C18:2->C18:2Oh), Mitochondrial (MAR05357)
   FAD + H2O + linoleoyl-CoA => FADH2 + 3-Hydroxyoctadecadienoyl Coenzyme A  (mitochondria)
   Genes: ACADVL and HADHA
   Evidence: PMID 9510849

394. Transport of 3-Hydroxyoctadecadienoyl Coenzyme A from Mitochondria into Cytosol (MAR06688)
   3-Hydroxyoctadecadienoyl Coenzyme A [mitochondria] <=> 3-Hydroxyoctadecadienoyl Coenzyme A [cytosol]
   Genes: DBI
   Evidence: PMID 20511713, 11859412, 16908521, 8001684

395. Fatty Acid Beta Oxidation (C22:5->C22:6), Mitochondrial (MAR05380)
   (4Z,7Z,10Z,13Z,16Z)-docosapentaenoyl-CoA + FAD => FADH2 + 2,4,7,10,13,16-Docosahexenoyl Coenzyme A  (mitochondria)
   Genes: ACADVL
   Evidence: PMID 17374501

396. Fatty Acid Beta Oxidation (C22:6->C22:5), Mitochondrial (MAR05404)
   H+ + NADPH + 2,4,7,10,13,16-Docosahexenoyl Coenzyme A => NADP+ + 3,7,10,13,16-Docosapentenoyl Coenzyme A  (mitochondria)
   Genes: DECR1
   Evidence: PMID 7818482

397. Isomerization (C22:5), Mitochondrial (MAR05383)
   3,7,10,13,16-Docosapentenoyl Coenzyme A => 2,7,10,13,16-Docosapentenoyl Coenzyme A  (mitochondria)
   Genes: ECI1
   Evidence: PMID 15351645

398. Fatty Acid Beta Oxidation (C22:5->C20:4), Mitochondrial (MAR05378)
   CoA + H2O + NAD+ + 2,7,10,13,16-Docosapentenoyl Coenzyme A => acetyl-CoA + H+ + NADH + 5,8,11,14-Eicosatetraenoyl Coenzyme A  (mitochondria)
   Genes: HADHA and HADHB
   Evidence: PMID 20195903, 20490924, 17143551

399. Fatty Acid Beta Oxidation (C20:4->C18:4), Mitochondrial (MAR05373)
   CoA + FAD + H2O + NAD+ + 5,8,11,14-Eicosatetraenoyl Coenzyme A => acetyl-CoA + FADH2 + H+ + NADH + 3,6,9,12-Octadecatetraenoyl Coenzyme A  (mitochondria)
   Genes: ACADVL and HADHA and HADHB
   Evidence: PMID 20195903, 20490924, 17143551

400. Isomerization of (C18:4), Mitochondrial (MAR05367)
   3,6,9,12-Octadecatetraenoyl Coenzyme A => 2,6,9,12-Octadecatetraenoyl Coenzyme A  (mitochondria)
   Genes: ECI1
   Evidence: PMID 15351645

401. Fatty Acid Beta Oxidation (C18:4->C16:3), Mitochondrial (MAR05360)
   CoA + H2O + NAD+ + 2,6,9,12-Octadecatetraenoyl Coenzyme A => acetyl-CoA + H+ + NADH + 4,7,10-Hexadecatrienoyl Coenzyme A  (mitochondria)
   Genes: HADHA and HADHB
   Evidence: PMID 20195903, 20490924, 17143551

402. Fatty Acid Beta Oxidation (C22:6->C22:7), Mitochondrial (MAR05408)
   (4Z,7Z,10Z,13Z,16Z,19Z)-docosahexaenoyl-CoA + FAD => FADH2 + 2,4,7,10,13,16,19-Docosaheptenoyl Coenzyme A  (mitochondria)
   Genes: ACADVL
   Evidence: PMID 17374501

403. Fatty Acid Beta Oxidation (C22:7->C22:6), Mitochondrial (MAR05412)
   H+ + NADPH + 2,4,7,10,13,16,19-Docosaheptenoyl Coenzyme A => NADP+ + 3,7,10,13,16,19-Docosahexenoyl Coenzyme A  (mitochondria)
   Genes: DECR1
   Evidence: PMID 7818482

404. Isomerization (C22:6), Mitochondrial (MAR05410)
   3,7,10,13,16,19-Docosahexenoyl Coenzyme A => 2,7,10,13,16,19-Docosahexenoyl Coenzyme A  (mitochondria)
   Genes: ECI1
   Evidence: PMID 15351645

405. Fatty Acid Beta Oxidation (C22:6->C20:5), Mitochondrial (MAR05403)
   CoA + H2O + NAD+ + 2,7,10,13,16,19-Docosahexenoyl Coenzyme A => acetyl-CoA + H+ + NADH + 5,8,11,14,17-Eicosapentenoyl Coenzyme A  (mitochondria)
   Genes: ACADVL and HADHA and HADHB
   Evidence: PMID 20195903, 20490924, 17143551

406. Fatty Acid Beta Oxidation (C20:5->C18:5), Mitochondrial (MAR05376)
   CoA + FAD + H2O + NAD+ + 5,8,11,14,17-Eicosapentenoyl Coenzyme A => acetyl-CoA + FADH2 + H+ + NADH + 3,6,9,12,15-Octadecapentenoyl Coenzyme A  (mitochondria)
   Genes: ACADVL and HADHA and HADHB
   Evidence: PMID 20195903, 20490924, 17143551

407. Isomerization (C18:5), Mitochondrial (MAR05370)
   3,6,9,12,15-Octadecapentenoyl Coenzyme A => 2,6,9,12,15-Octadecapentenoyl Coenzyme A  (mitochondria)
   Genes: ECI1
   Evidence: PMID 15351645

408. Fatty Acid Beta Oxidation (C18:5->C16:4), Mitochondrial (MAR05369)
   CoA + H2O + NAD+ + 2,6,9,12,15-Octadecapentenoyl Coenzyme A => acetyl-CoA + H+ + NADH + 4,7,10,13-Hexadecatetraenoyl Coenzyme A  (mitochondria)
   Genes: ACADVL and HADHA and HADHB
   Evidence: PMID 20195903, 20490924, 17143551

409. Hydrolysis of 5, 8, 11, 14, 17-Eicosapentenoylcoa to 5, 8, 11, 14, 17-Eicosapentenoic Acid (MAR11752), EC 3.1.2.2
   H2O + 5,8,11,14,17-Eicosapentenoyl Coenzyme A => CoA + H+ + 5,8,11,14,17-Eicosapentenoic Acid  (mitochondria)
   Genes: ACOT7 or ACOT8 or ACOT13 or ACOT2
   Evidence: PMID 11755680

410. Fatty Acid Beta Oxidation (C24:1->C22:1), Peroxisomal (MAR05428)
   (15Z)-tetracosenoyl-CoA + CoA + H2O + NAD+ + O2 => acetyl-CoA + H+ + H2O2 + NADH + 13-Docosenoyl Coenzyme A  (peroxisome)
   Genes: ACAA1 and EHHADH and HSD17B4 and ACOX1
   Evidence: PMID 20626744

411. Fatty Acid Beta Oxidation (C22:1->C20:1), Peroxisomal (MAR05377)
   CoA + H2O + NAD+ + O2 + 13-Docosenoyl Coenzyme A => acetyl-CoA + H+ + H2O2 + NADH + 11-Eicosenoyl Coenzyme A  (peroxisome)
   Genes: ACAA1 and EHHADH and HSD17B4 and ACOX1
   Evidence: PMID 20626744

412. Fatty Acid Beta Xoidation (C20:1->C18:1), Peroxisomal (MAR05372)
   CoA + H2O + NAD+ + O2 + 11-Eicosenoyl Coenzyme A => acetyl-CoA + H+ + H2O2 + NADH + 9-Octadecenoyl Coenzyme A  (peroxisome)
   Genes: ACAA1 and EHHADH and HSD17B4 and ACOX1
   Evidence: PMID 20626744, 3821403

413. Fatty Acid Beta Xoidation (C18:1->C16:1), Peroxisomal (MAR05350)
   CoA + H2O + NAD+ + O2 + 9-Octadecenoyl Coenzyme A => acetyl-CoA + H+ + H2O2 + NADH + 7-Hexadecenoyl Coenzyme A  (peroxisome)
   Genes: ACAA1 and EHHADH and HSD17B4 and ACOX1
   Evidence: PMID 10709653, 11296696, 11330072, 16766224, 3821403

414. Fatty Acid Beta Xoidation (C16:1->C14:1), Peroxisomal (MAR05189)
   CoA + H2O + NAD+ + O2 + 7-Hexadecenoyl Coenzyme A => acetyl-CoA + H+ + H2O2 + NADH + 5-Tetradecenoyl Coenzyme A  (peroxisome)
   Genes: ACAA1 and EHHADH and HSD17B4 and ACOX1
   Evidence: PMID 10709653, 11296696, 11330072, 16766224

415. Fatty Acid Beta Xoidation (C14:1->C12:1), Peroxisomal (MAR05119)
   CoA + H2O + NAD+ + O2 + 5-Tetradecenoyl Coenzyme A => (3Z)-dodecenoyl-CoA + acetyl-CoA + H+ + H2O2 + NADH  (peroxisome)
   Genes: ACAA1 and EHHADH and HSD17B4 and ACOX1
   Evidence: PMID 10709653, 11296696, 11330072, 16766224

416. Fatty Acid Beta Oxidation (C5->C5Oh), Mitochondrial (MAR05999)
   3-methylcrotonyl-CoA + H2O => 3-Hydroxyisovaleryl Coenzyme A  (mitochondria)
   Evidence: PMID 8582058

417. Transport of 3-Hydroxyisovalerylcoa from Mitochondria into the Cytosol (MAR06503)
   3-Hydroxyisovaleryl Coenzyme A [mitochondria] <=> 3-Hydroxyisovaleryl Coenzyme A [cytosol]
   Genes: DBI
   Evidence: PMID 20511713, 11859412, 16908521, 8001684

418. Fatty Acid Beta Oxidation Trans (C18:2->C16:2), Mitochondrial (MAR06452)
   (6Z,9Z)-octadecadienoyl-CoA + CoA + FAD + H2O + NAD+ => acetyl-CoA + FADH2 + H+ + NADH + Trans7,10-Hexadecadienoyl Coenzyme A  (mitochondria)
   Genes: ACADVL and HADHA and HADHB
   Evidence: PMID 20195903, 20490924, 17143551

419. Fatty Acid Beta Oxidation (C16:2->C16:2Oh), Mitochondrial (MAR05192)
   FAD + H2O + Trans7,10-Hexadecadienoyl Coenzyme A => FADH2 + 3-Hydroxy Trans7,10-Hexadecadienoyl Coenzyme A  (mitochondria)
   Genes: ACADVL and HADHA
   Evidence: PMID 21281499

420. Transport of 3-Hydroxy Trans7, 10-Hexadecadienoylcoa from Mitochondria into Cytosol (MAR04616)
   3-Hydroxy Trans7,10-Hexadecadienoyl Coenzyme A [mitochondria] <=> 3-Hydroxy Trans7,10-Hexadecadienoyl Coenzyme A [cytosol]
   Genes: DBI
   Evidence: PMID 20511713, 11859412, 16908521, 8001684

421. Fatty Acid Beta Oxidation Trans (C16:2->C14:2), Mitochondrial (MAR06449)
   CoA + FAD + H2O + NAD+ + Trans7,10-Hexadecadienoyl Coenzyme A => acetyl-CoA + FADH2 + H+ + NADH + Trans5,8Tetradecadienoyl Coenzyme A  (mitochondria)
   Genes: ACADVL and HADHA and HADHB
   Evidence: PMID 20195903, 20490924, 17143551

422. Fatty Acid Beta Oxidation (C14:2->C14:2Oh), Mitochondrial (MAR05176)
   FAD + H2O + Trans5,8Tetradecadienoyl Coenzyme A => FADH2 + 3-Hydroxy Trans5,8Tetradecadienoyl Coenzyme A  (mitochondria)
   Genes: ACADVL and HADHA
   Evidence: PMID 21281499

423. Transport of 3-Hydroxytetradeca Dienoyl Coenzyme A from Mitochondria into Cytosol (MAR04578)
   3-Hydroxy Trans5,8Tetradecadienoyl Coenzyme A [mitochondria] <=> 3-Hydroxy Trans5,8Tetradecadienoyl Coenzyme A [cytosol]
   Genes: DBI
   Evidence: PMID 20511713, 11859412, 16908521, 8001684

424. Fatty Acid Beta Oxidation Trans (C14:2->C12:2), Mitochondrial (MAR06437)
   CoA + FAD + H2O + NAD+ + Trans5,8Tetradecadienoyl Coenzyme A => acetyl-CoA + FADH2 + H+ + NADH + Trans3,6Dodecadienoyl Coenzyme A  (mitochondria)
   Genes: ACADVL and HADHA and HADHB
   Evidence: PMID 20195903, 20490924, 17143551

425. Isomerization Trans (C12:2), Mitochondrial (MAR06418)
   Trans3,6Dodecadienoyl Coenzyme A => Trans2,6Dodecadienoyl Coenzyme A  (mitochondria)
   Genes: ECI1
   Evidence: PMID 15351645

426. Fatty Acid Beta Oxidation Trans (C12:2->C10:1), Mitochondrial (MAR06407)
   CoA + H2O + NAD+ + Trans2,6Dodecadienoyl Coenzyme A => acetyl-CoA + H+ + NADH + Trans4Decenoyl Coenzyme A  (mitochondria)
   Genes: ECHS1 and HADH and ACAA2
   Evidence: PMID 20195903, 20490924, 17143551

427. Fatty Acid Beta Oxidation Trans (C10:1->C10:2), Mitochondrial (MAR06378)
   FAD + Trans4Decenoyl Coenzyme A => FADH2 + Cis2Trans4Decadienoyl Coenzyme A  (mitochondria)
   Genes: ACADM
   Evidence: PMID 15337167

428. Fatty Acid Beta Oxidation Trans (C10:2->C10:1), Mitochondrial (MAR06390)
   H+ + NADPH + Cis2Trans4Decadienoyl Coenzyme A => NADP+ + trans-3-decenoyl-CoA  (mitochondria)
   Genes: DECR1
   Evidence: PMID 7818482

429. Hydrolysis of Trans7, 10-Hexadecadienoylcoa to 7Z, 10Z-Hexadecadienoic Acid (MAR11736), EC 3.1.2.2
   H2O + Trans7,10-Hexadecadienoyl Coenzyme A => CoA + H+ + 7Z,10Z-Hexadecadienoic Acid  (mitochondria)
   Genes: ACOT7 or ACOT8 or ACOT13 or ACOT2
   Evidence: PMID 11755680

430. Transport of Glutaryl Coenzyme A from Mitochondria into Cytosol (MAR06485)
   glutaryl-CoA [mitochondria] <=> glutaryl-CoA [cytosol]
   Genes: DBI
   Evidence: PMID 20511713, 11859412, 16908521, 8001684

431. Transport of Isovaleryl Coenzyme A from Mitochondria into Cytosol (MAR06593)
   isovaleryl-CoA [mitochondria] => isovaleryl-CoA [cytosol]
   Genes: DBI
   Evidence: PMID 20511713, 11859412, 16908521, 8001684

432. Uptake of Vaccenic Acid (MAR06604)
   ATP [cytosol] + cis-vaccenic acid [extracellular] + CoA [cytosol] => AMP [cytosol] + PPi [cytosol] + 11-Octadecenoyl Coenzyme A [cytosol]
   Genes: SLC27A5 or SLC27A6 or SLC27A1 or SLC27A2 or SLC27A3 or SLC27A4
   Evidence: PMID 16868315, 17901542, 16357361, 17495600 Closed in the default model.

433. Transport of 3-Hydroxy-Octadecenoyl Carnitine into Extra Cellular Space (MAR06706)
   3-Hydroxy-Octadecenoyl Carnitine [cytosol] => 3-Hydroxy-Octadecenoyl Carnitine [extracellular]
   Evidence: PMID 19720082 Closed in the default model.

434. Activation of Succinate (MAR06846)
   ATP + CoA + succinate => AMP + PPi + succinyl-CoA  (cytosol)
   Evidence: PMID 16103133 Closed in the default model.

435. Transport of Myristoyl Carnitine into Extra Cellular Space (MAR06853)
   tetradecenoylcarnitine(5) [cytosol] => tetradecenoylcarnitine(5) [extracellular]
   Evidence: PMID 19720082 Closed in the default model.

436. Transport of Tetradecenoyl Carnitine into Extra Cellular Space (MAR06857)
   Tetradecenoyl Carnitine [cytosol] => Tetradecenoyl Carnitine [extracellular]
   Evidence: PMID 19720082 Closed in the default model.

437. Acylcoa Hydrolase, Cis, Cis-11, 14-Eicosadienoyl Coenzyme A (MAR09948), EC 3.1.2.2
   (11Z,14Z)-eicosadienoyl-CoA + H2O => CoA + H+ + Cis,Cis-11,14-Eicosadienoic Acid  (cytosol)

438. Acylcoa Hydrolase, Cytosolic (MAR09949), EC 3.1.2.2
   H2O + hexanoyl-CoA => CoA + H+ + Hexanoate (N-C6:0)  (cytosol) Closed in the default model.

439. Hydrolysis of Tetradecadienoyl Coenzyme A to Cis-5, 8-Tetradecadienoic Acid (MAR09950), EC 3.1.2.2
   H2O + Tetradecadienoyl Coenzyme A => CoA + H+ + Cia-5,8, Tetradecadienoic Acid  (cytosol) Closed in the default model.

440. Hydrolysis of Fatty Acyl Coenzyme A (14:1) (MAR11294)
   H2O + Tetradecenoyl Coenzyme A (N-C14:1) => (9E)-tetradecenoic acid + CoA + H+  (cytosol)
   Genes: ACOT1

441. Formation of Hexanoic Acid (MAR11544)
   H2O + hexanoyl-CoA => CoA + H+ + hexanoic acid  (cytosol)
   Evidence: PMID 8371066 Closed in the default model.

442. Formation of 5-Hydroxy-Hexanoate (MAR11545)
   H+ + hexanoic acid + NADPH + O2 => H2O + NADP+ + 5-Hydroxyhexanoic Acid  (cytosol)
   Evidence: PMID 8371066 Closed in the default model.

443. Formation of 7-Hydroxy-Octanoate (MAR11548)
   H+ + NADPH + O2 + octanoic acid => H2O + NADP+ + 7-Hydroxy-Octanoate  (cytosol)
   Evidence: PMID 8799296, 2094705 Closed in the default model.

444. Formation of Ethylmalonyl Coa (MAR11551)
   butyryl-CoA + CO2 => H+ + Ethylmalonyl Coenzyme A  (cytosol)
   Evidence: PMID 500826, 8283379, 22133302, 8725270 Closed in the default model.

445. Formation of Ethylmalonic Acid (MAR11552)
   H2O + Ethylmalonyl Coenzyme A => CoA + H+ + Ethylmalonic Acid  (cytosol)
   Evidence: PMID 500826, 8283379, 22133302, 8725270 Closed in the default model.

446. Formation of Methyl-Succinyl Coa (MAR11558), EC 1.1.1.27
   Ethylmalonyl Coenzyme A => Methyl-Succinyl Coenzyme A  (cytosol)
   Evidence: PMID 8799296, 2094705 Closed in the default model.

447. Formation of Methyl-Succinate (MAR11559)
   H2O + Methyl-Succinyl Coenzyme A => CoA + H+ + Methyl-Succinate  (cytosol)
   Evidence: PMID 8799296, 2094705 Closed in the default model.

448. Dehydrogenation of Heptadecanoyl Coa (MAR11744), EC 1.3.8.8
   FAD + heptadecanoyl-CoA => FADH2 + Trans-Delta-2-Heptadecanoyl Coenzyme A  (mitochondria)
   Genes: ACADL

449. Hydrolysis of Heptadecenoyl Coa (MAR11745), EC 3.1.2.2
   H2O + Trans-Delta-2-Heptadecanoyl Coenzyme A => CoA + H+ + Trans-Delta-2-Heptadecanoic Acid  (mitochondria)
   Genes: ACOT7 or ACOT8 or ACOT13 or ACOT2
   Evidence: PMID 11755680

450. Hydrolysis of Trans, Cis, Cis-2, 11, 14-Eicosatrienoyl Coenzyme A to Trans, Cis, Cis-2, 11, 14-Eicosatrienoic Acid (MAR11749), EC 3.1.2.2
   H2O + trans,cis,cis-2,11,14-eicosatrienoyl-CoA => CoA + H+ + Trans,Cis,Cis-2,11,14-Eicosatrienoic Acid  (cytosol)
   Genes: ACOT7 or ACOT13 or ACOT11 or ACOT1
   Evidence: PMID 11755680 Closed in the default model.

451. Electron Transfer Flavoprotein (MAR00562)
   FADH2 + Electron Transfer Flavoprotein Oxidized => FAD + Electron Transfer Flavoprotein Reduced  (mitochondria)
   Genes: ETFB and ETFA
   Evidence: PMID 3170610, 7601336

452. Electron Transfer Flavoprotein-Ubiquinone Oxidoreductase (MAR00563), EC 1.5.5.1
   ubiquinone + Electron Transfer Flavoprotein Reduced => ubiquinol + Electron Transfer Flavoprotein Oxidized  (mitochondria)
   Genes: ETFDH
   Evidence: PMID 10444348, 12049629

453. Peroxisomal Acyl Coenzyme A Thioesterase (MAR01675)
   H2O + phytanoyl-CoA => CoA + H+ + Phytanate  (peroxisome)
   Genes: ACOT2
   Evidence: PMID 10944470

454. Fatty Acid Activation (C16Br), Peroxisomal (MAR05323)
   ATP + CoA + Phytanate => AMP + phytanoyl-CoA + PPi  (peroxisome)
   Genes: SLC27A2
   Evidence: PMID 11591435

Boundary reactions, extracellular, both ways: Cis,Cis-11,14-Eicosadienoic Acid.